Pathway: Flagellar assembly - Brevibacillus sp. NSP2.1
KEGG pathway brep02040
Organism: Brevibacillus sp. NSP2.1 (Prokaryotes > Bacteria > Bacilli > Brevibacillus)
Genes are placed on KEGG's reference pathway by orthology. The organism may not use every step.
Only part of this genome's gene assignments is listed here.
Class: Cellular Processes > Cell motility

## Genes
flgB (M655_011585): flagellar basal-body rod protein FlgB [K02387]
flgC (M655_011590): flagellar basal-body rod protein FlgC [K02388]
flgF (M655_011640): flagellar hook protein FlgE [K02390]
flgK (M655_003040): flagellar hook-associated protein 1 [K02396]
flgM (M655_003030): negative regulator of flagellin synthesis FlgM [K02398]
flhA (M655_011695): flagellar biosynthesis protein FlhA [K02400]
flhB (M655_011690): flagellar biosynthesis protein FlhB [K02401]
fliD (M655_003080): flagellar hook-associated protein 2 [K02407]
fliE (M655_011595): flagellar hook-basal body complex protein FliE [K02408]
fliF (M655_011600): flagellar M-ring protein FliF [K02409]
fliG (M655_011605): flagellar motor switch protein FliG [K02410]
fliH (M655_011610): flagellar assembly protein FliH [K02411]
fliI (M655_011615): flagellum-specific ATP synthase [K02412; EC 7.4.2.8]
fliM (M655_011655): flagellar motor switch protein FliM [K02416]
fliP (M655_011675): flagellar biosynthesis protein FliP [K02419]
fliQ (M655_011680): flagellar biosynthesis protein FliQ [K02420]
fliR (M655_011685): flagellar biosynthesis protein FliR [K02421]
fliS (M655_003085): flagellar secretion chaperone FliS [K02422]
M655_007520: amino acid ABC transporter substrate-binding protein [K02424]
motA (M655_022975): flagellar motor stator protein MotA [K02556]
rpoN (M655_003470): RNA polymerase sigma-54 factor [K03092]
